One subsystem of Gut microbiome atlas model msp_0468, a genome-scale metabolic model of Firmicutes bacterium CAG:41 / [Clostridium] sp. 2789STDY5834935 & sp. 2789STDY5608853 (metagenomic species pangenome msp_0468): 15 reactions.
The model file names no subsystems; reactions are grouped by the subsystem or pathway that their identifiers have in BiGG, VMH, KEGG or MetaCyc, so a group may be only a fragment of its pathway.

1. 1-(5-Phospho-D-ribosyl)-ATP:pyrophosphate phosphoribosyl-transferase, EC 2.4.2.17
   ATP + PRPP => PPi + Phosphoribosyl-ATP  (cytosol)

2. Phosphoribosyl-ATP pyrophosphohydrolase, EC 3.6.1.31
   H2O + Phosphoribosyl-ATP => PPi + Phosphoribosyl-AMP  (cytosol)

3. 1-(5-phospho-D-ribosyl)-AMP 1,6-hydrolase, EC 3.5.4.19
   H2O + Phosphoribosyl-AMP <=> phosphoribosylformiminoaicar-phosphate  (cytosol)

4. N-(5'-Phospho-D-ribosylformimino)-5-amino-1-, EC 5.3.1.16
   phosphoribosylformiminoaicar-phosphate <=> phosphoribulosylformimino-AICAR-phosphate  (cytosol)

5. Imidazole-glycerol-3-phosphate synthase, EC 2.4.2.-, 4.1.3.-, 4.3.2.10
   L-Glutamine + phosphoribulosylformimino-AICAR-phosphate => L-Glutamate + H+ + D-erythro-imidazol-glycerol-phosphate + AICAR  (cytosol)

6. 5-Amino-2-oxopentanoate:2-oxoglutarate aminotransferase, EC 2.6.1.9
   2-Oxoglutarate + L-histidinol-phosphate <=> L-Glutamate + imidazole acetol-phosphate  (cytosol)

7. D-erythro-1-(Imidazol-4-yl)glycerol 3-phosphate hydro-lyase, EC 4.2.1.19
   D-erythro-imidazol-glycerol-phosphate => H2O + imidazole acetol-phosphate  (cytosol)

8. 4-imidazolone-5-propanoate amidohydrolase, EC 3.5.2.7
   H2O + 4-Imidazolone-5-propanoate => N-Formimino-L-glutamate  (cytosol)

9. L-Histidinol-phosphate phosphohydrolase, EC 3.1.3.15
   H2O + L-histidinol-phosphate => Phosphate + H+ + L-Histidinol  (cytosol)

10. Imidazole acetaldehyde:NAD+ oxidoreductase, EC 1.2.1.3
   H2O + NAD + Imidazole acetaldehyde => NADH + 2 H+ + 4-Imidazoleacetate  (cytosol)

11. N-Methylhistamine:oxygen oxidoreductase (deaminating), EC 1.4.3.4
   H2O + O2 + 3-Methylhistamine => NH3 + H2O2 + Methylimidazoleacetaldehyde  (cytosol)

12. 3-Methylimidazole acetaldehyde:NAD+ oxidoreductase, EC 1.2.1.5
   H2O + NAD + Methylimidazoleacetaldehyde => NADH + 2 H+ + Methylimidazoleacetate  (cytosol)

13. L-Histidine:beta-alanine ligase (AMP-forming), EC 6.3.2.11
   ATP + beta-Alanine + L-Histidine => PPi + AMP + Carnosine  (cytosol)

14. Nalpha-(beta-alanyl)-L-histidine hydrolase, EC 3.4.13.3, 3.4.13.20
   H2O + Carnosine <=> beta-Alanine + L-Histidine  (cytosol)

15. N(pai)-Methyl-L-histidine:beta-alanine ligase (AMP-forming), EC 3.4.13.20, 6.3.2.11
   ATP + beta-Alanine + 1-Methylhistidine => PPi + AMP + Anserine  (cytosol)

Subsystem: Histidine metabolism